One subsystem of model_aferrooxidans_tese (ruirnunes/MicrobialCommunity), a genome-scale metabolic model of an organism or community that the file does not name: 7 reactions and 7 genes.

reaction | equation | compartment | EC | gene rule | PMID
GDP-6-deoxy-D-mannose + NAD+ <=> GDP-4-dehydro-6-deoxy-D-mannose + NADH + H+ | GDP-6-deoxy-D-mannose + NAD+ <=> GDP-4-dehydro-6-deoxy-D-mannose + NADH + H+ | cytoplasmic | 1.1.1.281, 1.1.1.187 | Afer_0745 | -
GDP-6-deoxy-D-mannose + NADP+ <=> GDP-4-dehydro-6-deoxy-D-mannose + NADPH + H+ | NADP+ + GDP-6-deoxy-D-mannose <=> NADPH + GDP-4-dehydro-6-deoxy-D-mannose + H+ | cytoplasmic | 1.1.1.281, 1.1.1.187 | Afer_0745 | -
D-Mannose 6-phosphate <=> beta-D-Fructose 6-phosphate | D-Mannose 6-phosphate <=> beta-D-Fructose 6-phosphate | cytoplasmic | 5.3.1.8 | Afer_1766 | -
ATP + D-Glyceraldehyde => ADP + D-Glyceraldehyde 3-phosphate | D-Glyceraldehyde + ATP => D-Glyceraldehyde 3-phosphate + ADP | cytoplasmic | 2.7.1.28 | Afer_0877 | -
D-Glyceraldehyde 3-phosphate <=> Glycerone phosphate | D-Glyceraldehyde 3-phosphate <=> Glycerone phosphate | cytoplasmic | 5.3.1.1 | Afer_0851 | -
beta-D-Fructose 1,6-bisphosphate <=> Glycerone phosphate + D-Glyceraldehyde 3-phosphate | beta-D-Fructose 1,6-bisphosphate <=> D-Glyceraldehyde 3-phosphate + Glycerone phosphate | cytoplasmic | 4.1.2.13 | Afer_0177 or Afer_0895 | -
beta-D-Fructose 1,6-bisphosphate + H2O => beta-D-Fructose 6-phosphate + Orthophosphate | H2O + beta-D-Fructose 1,6-bisphosphate => Orthophosphate + beta-D-Fructose 6-phosphate | cytoplasmic | 3.1.3.11 | Afer_1792 | -

Genes: Afer_0745, Afer_1766, Afer_0877, Afer_0851, Afer_0177, Afer_0895, Afer_1792

Subsystem: Fructose and mannose metabolism